iCN718 strain model 470.1575: Thiamine metabolism
Organism: Acinetobacter baumannii strain 470.1575
9 reactions and 8 genes.

1. Thiaminase, EC 3.5.99.2
   H2O + Thiamin <-> 4-Amino-5-hydroxymethyl-2-methylpyrimidine + 4-Methyl-5-(2-hydroxyethyl)-thiazole + H+  (cytosol)
   Genes: ABAYE0200

2. Hydroxymethylpyrimidine kinase (ATP), EC 2.7.1.49
   4-Amino-5-hydroxymethyl-2-methylpyrimidine + ATP C10H12N5O13P3 -> 4-Amino-2-methyl-5-phosphomethylpyrimidine + ADP C10H12N5O10P2 + H+  (cytosol)
   Genes: ABAYE2989

3. Phosphomethylpyrimidine kinase, EC 2.7.4.7
   4-Amino-2-methyl-5-phosphomethylpyrimidine + ATP C10H12N5O13P3 -> 2-Methyl-4-amino-5-hydroxymethylpyrimidine diphosphate + ADP C10H12N5O10P2  (cytosol)
   Genes: ABAYE2989

4. Thiamine-phosphate diphosphorylase, EC 2.5.1.3
   2-Methyl-4-amino-5-hydroxymethylpyrimidine diphosphate + 4-Methyl-5-(2-phosphoethyl)-thiazole + H+ -> Diphosphate + Thiamin monophosphate  (cytosol)
   Genes: ABAYE1010

5. Thiamine-phosphate kinase, EC 2.7.4.16
   ATP C10H12N5O13P3 + Thiamin monophosphate -> ADP C10H12N5O10P2 + Thiamine diphosphate  (cytosol)
   Genes: ABAYE0093

6. Thiamin pyrophosphatase, EC 3.6.1, 3.6.1.-, 3.6.1.15
   H2O + Thiamine diphosphate <-> H+ + Phosphate + Thiamin monophosphate  (cytosol)
   Genes: ABAYE3296

7. Hydroxyethylthiazole kinase, EC 2.7.1.50
   4-Methyl-5-(2-hydroxyethyl)-thiazole + ATP C10H12N5O13P3 <-> 4-Methyl-5-(2-phosphoethyl)-thiazole + ADP C10H12N5O10P2 + H+  (cytosol)
   Genes: ABAYE1466

8. TBT
   5-amino-1-(5-phospho-D-ribosyl)imidazole -> 4-Amino-5-hydroxymethyl-2-methylpyrimidine  (cytosol)
   Genes: ABAYE3518

9. DAAO
   Glycine <-> Iminoglycine  (cytosol)
   Genes: ABAYE2910

Genes: ABAYE2989, ABAYE1010, ABAYE0093, ABAYE1466, ABAYE0200, ABAYE3296, ABAYE3518, ABAYE2910